AGORA2 Escherichia coli 95 0183: Bile acid metabolism
Organism: Escherichia coli 95 0183
6 reactions and 2 genes.

1. 7-alpha-hydroxysteroid dehydrogenase (7AHSDH)
   Cholate + NAD+ ⇌ 3alpha,12alpha-Dihydroxy-7-oxo-5beta-cholanate + H+ + NADH  (cytosol)

2. 7-alpha hydroxysteroid dehydrogenase, NAD+ dependent, cholate specific, periplasmatic (7AHSDHepp)
   Cholate [periplasm] + NAD+ [cytosol] ⇌ 3alpha,12alpha-Dihydroxy-7-oxo-5beta-cholanate [periplasm] + H+ [cytosol] + NADH [cytosol]

3. 7-alpha hydroxysteroid dehydrogenase, NAD+ dependent, chenodeoxycholate specific, periplasmatic (CDCA7aHSDHepp)
   chenodeoxycholate [periplasm] + NAD+ [cytosol] ⇌ 7-Dehydrochenodeoxycholate [periplasm] + H+ [cytosol] + NADH [cytosol]

4. Glycodeoxycholate hydrolysis by bile salt hydrolase (EC 3.5.1.24), periplasmatic (GDCABSHepp)
   Glycodeoxycholic Acid + H2O → deoxycholic acid + Glycine + H+  (periplasm)

5. rxn03289 (HC01459OR)
   3alpha,7alpha,12alpha,24-Tetrahydroxy-5beta-cholestanoyl-CoA + NAD+ ⇌ 3alpha,7alpha,12alpha-trihydroxy-24-oxo-5beta-cholestan-26-oyl-CoA(4-) + H+ + NADH  (cytosol)
   Genes: EC950183_RS10640 or EC950183_RS02875

6. Taurodeoxycholate hydrolysis by bile salt hydrolase (EC 3.5.1.24), periplasmatic (TDCABSHepp)
   H2O + Taurodeoxycholic acid → deoxycholic acid + Taurine  (periplasm)

Genes: EC950183_RS10640, EC950183_RS02875